Purine synthesis in Enterococcus faecalis B16457
Subsystem of AGORA2 Enterococcus faecalis B16457, a genome-scale metabolic model of Enterococcus faecalis B16457, version 2.01. It holds 11 reactions and 14 genes.

- N6-(1,2-Dicarboxyethyl)-AMP <-> AMP + Fumarate in the cytosol. adenylsuccinate lyase (EC 4.3.2.2), encoded by Q95_RS08185.
- (S)-2-[5-Amino-1-(5-phospho-D-ribosyl)imidazole-4-carboxamido]succinate <-> 5-Amino-1-(5-Phospho-D-ribosyl)imidazole-4-carboxamide + Fumarate in the cytosol. adenylosuccinate lyase (EC 4.3.2.2), encoded by Q95_RS08185.
- 10-Formyltetrahydrofolate + 5-Amino-1-(5-Phospho-D-ribosyl)imidazole-4-carboxamide <-> 5-Formamido-1-(5-phospho-D-ribosyl)imidazole-4-carboxamide + 5,6,7,8-Tetrahydrofolate in the cytosol. Phosphoribosylaminoimidazolecarboxamide Formyltransferase (EC 2.1.2.3), encoded by 1151187.3.1331_12.peg.
- H2O + IMP <-> 5-Formamido-1-(5-phospho-D-ribosyl)imidazole-4-carboxamide in the cytosol. IMP Cyclohydrolase (EC 2.1.2.3, 3.5.4.10), encoded by 1151187.3.1331_12.peg.
- L-glutamine + H2O + 5-Phospho-alpha-D-ribose 1-diphosphate -> L-glutamate + Diphosphate + 5-Phospho-beta-D-ribosylamine in the cytosol. Glutamine Phosphoribosyldiphosphate Amidotransferase (EC 2.4.2.14), encoded by 1151187.3.1327.peg or 1151187.3.1328.peg.
- ATP + Glycine + 5-Phospho-beta-D-ribosylamine -> ADP + N1-(5-Phospho-D-ribosyl)glycinamide + H+ + phosphate in the cytosol. phosphoribosylglycinamide synthetase (EC 6.3.4.13), encoded by 1151187.3.1332.peg.
- 10-Formyltetrahydrofolate + N1-(5-Phospho-D-ribosyl)glycinamide -> N2-Formyl-N1-(5-phospho-D-ribosyl)glycinamide + H+ + 5,6,7,8-Tetrahydrofolate in the cytosol. phosphoribosylglycinamide formyltransferase, irreversible (EC 2.1.2.2), encoded by 1151187.3.1330_3.peg.
- ATP + N2-Formyl-N1-(5-phospho-D-ribosyl)glycinamide + L-glutamine + H2O -> ADP + 2-(Formamido)-N1-(5-phospho-D-ribosyl)acetamidine + L-glutamate + H+ + phosphate in the cytosol. Phosphoribosylformylglycinamidine Synthase (EC 6.3.5.3), encoded by 1151187.3.1324_7.peg or 1151187.3.1325_6.peg or 1151187.3.1326_5.peg.
- ATP + 2-(Formamido)-N1-(5-phospho-D-ribosyl)acetamidine -> ADP + 5-amino-1-(5-phospho-D-ribosyl)imidazole + 2 H+ + phosphate in the cytosol. phosphoribosylaminoimidazole synthase (EC 6.3.3.1), encoded by 1151187.3.1329_8.peg.
- 5-amino-1-(5-phospho-D-ribosyl)imidazole + ATP + Bicarbonate -> 5-amino-1-(5-phospho-D-ribosyl)imidazole-4-carboxylate + ADP + H+ + phosphate in the cytosol. Phosphoribosylaminoimidazole carboxylase (EC 4.1.1.21), encoded by 1151187.3.1321_22.peg or 1151187.3.1322_9.peg or 1151187.3.902_15.peg.
- 5-amino-1-(5-phospho-D-ribosyl)imidazole-4-carboxylate + L-aspartate + ATP -> (S)-2-[5-Amino-1-(5-phospho-D-ribosyl)imidazole-4-carboxamido]succinate + ADP + H+ + phosphate in the cytosol. phosphoribosylaminoimidazolesuccinocarboxamide synthase (EC 6.3.2.6), encoded by 1151187.3.1323_10.peg.

Genes: Q95_RS08185, 1151187.3.1331_12.peg, 1151187.3.1321_22.peg, 1151187.3.1322_9.peg, 1151187.3.902_15.peg, 1151187.3.1330_3.peg, 1151187.3.1327.peg, 1151187.3.1328.peg, 1151187.3.1332.peg, 1151187.3.1329_8.peg, 1151187.3.1323_10.peg, 1151187.3.1324_7.peg, 1151187.3.1325_6.peg, 1151187.3.1326_5.peg